A KEGG organism pathway
Organism: Sphingopyxis macrogoltabida EY-1 (Prokaryotes > Bacteria > Alphaproteobacteria > Sphingopyxis)
Genes are placed on KEGG's reference pathway by orthology. The organism may not use every step.

[Reactions]
  2-Fluorobenzoate => 2-Fluorocyclohexadiene-cis,cis-1,2-diol-1-carboxylate. 2-Fluorobenzoate + NADH + H+ + Oxygen <=> 2-Fluorocyclohexadiene-cis,cis-1,2-diol-1-carboxylate + NAD+ (R08100, EC 1.14.12.10). Catalysed by benzoate/toluate 1,2-dioxygenase subunit alpha: AN936_24270, AN936_25115.
  2-Fluorobenzoate => 6-Fluorocyclohexadiene-cis,cis-1,2-diol-1-carboxylate. 2-Fluorobenzoate + NADH + H+ + Oxygen <=> 6-Fluorocyclohexadiene-cis,cis-1,2-diol-1-carboxylate + NAD+ (R08101, EC 1.14.12.10). Catalysed by benzoate/toluate 1,2-dioxygenase subunit alpha: AN936_24270, AN936_25115.
  5-Fluoromuconolactone => 2-Maleylacetate. 5-Fluoromuconolactone + H2O <=> 2-Maleylacetate + Hydrofluoric acid (R08120, EC 3.1.1.45). Catalysed by carboxymethylenebutenolidase: AN936_20480.
  4-Fluoromuconolactone => 2-Maleylacetate. 4-Fluoromuconolactone + H2O <=> 2-Maleylacetate + Hydrofluoric acid (R08121, EC 3.1.1.45). Catalysed by carboxymethylenebutenolidase: AN936_20480.
  3-Fluorobenzoate => 3-Fluorocyclohexadiene-cis,cis-1,2-diol-1-carboxylate. 3-Fluorobenzoate + NADH + Oxygen + H+ <=> 3-Fluorocyclohexadiene-cis,cis-1,2-diol-1-carboxylate + NAD+ (R08108, EC 1.14.12.10). Catalysed by benzoate/toluate 1,2-dioxygenase subunit alpha: AN936_24270, AN936_25115.
  3-Fluorobenzoate => 5-Fluorocyclohexadiene-cis,cis-1,2-diol-1-carboxylate. 3-Fluorobenzoate + NADH + H+ + Oxygen <=> 5-Fluorocyclohexadiene-cis,cis-1,2-diol-1-carboxylate + NAD+ (R08109, EC 1.14.12.10). Catalysed by benzoate/toluate 1,2-dioxygenase subunit alpha: AN936_24270, AN936_25115.
  4-Fluorobenzoate => 4-Fluorocyclohexadiene-cis,cis-1,2-diol-1-carboxylate. 4-Fluorobenzoate + NADH + H+ + Oxygen <=> 4-Fluorocyclohexadiene-cis,cis-1,2-diol-1-carboxylate + NAD+ (R08110, EC 1.14.12.10). Catalysed by benzoate/toluate 1,2-dioxygenase subunit alpha: AN936_24270, AN936_25115.

This pathway is Fluorobenzoate degradation - Sphingopyxis macrogoltabida EY-1.
KEGG pathway smag00364
Class: Metabolism > Xenobiotics biodegradation and metabolism
